A KEGG organism pathway
Organism: Buttiauxella agrestis (Prokaryotes > Bacteria > Enterobacteria > Buttiauxella)
Genes are placed on KEGG's reference pathway by orthology. The organism may not use every step.
Only part of this genome's gene assignments is listed here.

[Reaction sequence 1]
(1) Sulfate => Adenylyl sulfate. ATP + Sulfate <=> Diphosphate + Adenylyl sulfate (R00529, EC 2.7.7.4). Catalysed by sulfate adenylyltransferase subunit 1: BADSM9389_09200; sulfate adenylyltransferase subunit 2: cysD (BADSM9389_09190).
(2) Adenylyl sulfate => 3'-Phosphoadenylyl sulfate. ATP + Adenylyl sulfate <=> ADP + 3'-Phosphoadenylyl sulfate (R00509, EC 2.7.1.25). Catalysed by adenylylsulfate kinase: BADSM9389_09210.
(3) 3'-Phosphoadenylyl sulfate => Sulfite. Thioredoxin + 3'-Phosphoadenylyl sulfate <=> Thioredoxin disulfide + Sulfite + Adenosine 3',5'-bisphosphate (R02021, EC 1.8.4.8). Catalysed by phosphoadenosine phosphosulfate reductase: BADSM9389_09170.
(4) Sulfite => Hydrogen sulfide. Hydrogen sulfide + 3 NADP+ + 3 H2O <=> Sulfite + 3 NADPH + 3 H+ (R00858, EC 1.8.1.2). Catalysed by sulfite reductase (NADPH) flavoprotein alpha-component: BADSM9389_09150; sulfite reductase (NADPH) hemoprotein beta-component: BADSM9389_09160.

[Further reactions]
Hydrogen sulfide => L-Cysteine. O-Acetyl-L-serine + Hydrogen sulfide <=> L-Cysteine + Acetate (R00897, EC 2.5.1.47). Catalysed by cysteine synthase: cysK (BADSM9389_11530), BADSM9389_31970.

The pathway described above: Sulfur cycle - Buttiauxella agrestis
KEGG pathway bage01320
Class: Pathway map

[Modules complete in this genome]
Cysteine biosynthesis, serine => cysteine (M00021)
Assimilatory sulfate reduction, sulfate => H2S (M00176)
